One subsystem of Muricomes_sp000509105_MODEL (pavan-kumar-s/community_modelling), a genome-scale metabolic model of an organism or community that the file does not name: 23 reactions and 38 genes.
The model file names no subsystems; reactions are grouped by the subsystem or pathway that their identifiers have in BiGG, VMH, KEGG or MetaCyc, so a group may be only a fragment of its pathway.

- D-Glucose [extracellular space] + Phosphoenolpyruvate [cytosol] => Pyruvate [cytosol] + D-glucose-6-phosphate [cytosol]. D-glucose transport via PEP:Pyr PTS, encoded by (Muricomes_sp000509105.CDS.634 and Muricomes_sp000509105.CDS.3474 and Muricomes_sp000509105.CDS.633 and Muricomes_sp000509105.CDS.2005) or (Muricomes_sp000509105.CDS.1895 and Muricomes_sp000509105.CDS.2878 and Muricomes_sp000509105.CDS.2004) or Muricomes_sp000509105.CDS.180.
- Phosphoenolpyruvate [cytosol] + D-Mannitol [extracellular space] <=> Pyruvate [cytosol] + D-mannitol-1-phosphate [cytosol]. mannitol transport via PEP:Pyr PTS, encoded by Muricomes_sp000509105.CDS.634 and Muricomes_sp000509105.CDS.3474 and Muricomes_sp000509105.CDS.633 and Muricomes_sp000509105.CDS.2005.
- Phosphoenolpyruvate [cytosol] + Sucrose [extracellular space] <=> Pyruvate [cytosol] + 6-Phosphosucrose [cytosol]. sucrose transport via PEP:Pyr PTS, encoded by Muricomes_sp000509105.CDS.4454 or Muricomes_sp000509105.CDS.4454 or (Muricomes_sp000509105.CDS.634 and Muricomes_sp000509105.CDS.3474 and Muricomes_sp000509105.CDS.633 and Muricomes_sp000509105.CDS.2005) or Muricomes_sp000509105.CDS.4454.
- Phosphoenolpyruvate [cytosol] + Dulcose [extracellular space] <=> Pyruvate [cytosol] + Galactitol 1-phosphate [cytosol]. Galactitol transport via PEP:Pyr PTS, encoded by Muricomes_sp000509105.CDS.633 and Muricomes_sp000509105.CDS.634 and Muricomes_sp000509105.CDS.3480 and Muricomes_sp000509105.CDS.2005 and Muricomes_sp000509105.CDS.3474.
- Phosphoenolpyruvate [cytosol] + N-Acetyl-D-glucosamine [extracellular space] <=> Pyruvate [cytosol] + N-Acetyl-D-glucosamine 6-phosphate [cytosol]. N-Acetyl-D-glucosamine transport via PEP:Pyr PTS, encoded by Muricomes_sp000509105.CDS.634 and Muricomes_sp000509105.CDS.3474 and Muricomes_sp000509105.CDS.633 and Muricomes_sp000509105.CDS.2005.
- Phosphoenolpyruvate [cytosol] + Ursin [extracellular space] <=> Pyruvate [cytosol] + Arbutin-6P [cytosol]. arbutin transport via PEP:Pyr PTS, encoded by Muricomes_sp000509105.CDS.633 and Muricomes_sp000509105.CDS.297 and Muricomes_sp000509105.CDS.634 and Muricomes_sp000509105.CDS.2005 and Muricomes_sp000509105.CDS.3474.
- Phosphoenolpyruvate [cytosol] + Sorbitol [extracellular space] <=> Pyruvate [cytosol] + Sorbitol 6-phosphate [cytosol]. D-sorbitol transport via PEP:Pyr PTS (periplasm), encoded by Muricomes_sp000509105.CDS.634 and Muricomes_sp000509105.CDS.3474 and Muricomes_sp000509105.CDS.633 and Muricomes_sp000509105.CDS.2005.
- Phosphoenolpyruvate [cytosol] + TRHL [extracellular space] <=> Pyruvate [cytosol] + Trehalose 6-phosphate [cytosol]. trehalose transport via PEP:Pyr PTS, encoded by (Muricomes_sp000509105.CDS.634 and Muricomes_sp000509105.CDS.3474 and Muricomes_sp000509105.CDS.633 and Muricomes_sp000509105.CDS.2005) or Muricomes_sp000509105.CDS.4506 or Muricomes_sp000509105.CDS.4506.
- H2 [cytosol] <=> H2 [extracellular space]. hydrogen transport via diffusion (extracellular to periplasm), no gene assigned.
- L-Glutamate [extracellular space] + Na+ [extracellular space] <=> L-Glutamate [cytosol] + Na+ [cytosol]. Na+/glutamate symport, encoded by Muricomes_sp000509105.CDS.3833 and Muricomes_sp000509105.CDS.4764 and Muricomes_sp000509105.CDS.4582 and Muricomes_sp000509105.CDS.4328.
- H2O [cytosol] + ATP [cytosol] + L-Leucine [extracellular space] => ADP [cytosol] + Phosphate [cytosol] + H+ [cytosol] + L-Leucine [cytosol]. nonpolar-amino-acid-transporting ATPase (EC 3.6.3.22), encoded by Muricomes_sp000509105.CDS.1807 or Muricomes_sp000509105.CDS.1806 or Muricomes_sp000509105.CDS.1810 or Muricomes_sp000509105.CDS.1808 or (Muricomes_sp000509105.CDS.1809 and Muricomes_sp000509105.CDS.2103).
- H2O [cytosol] + ATP [cytosol] + Cys-Gly [extracellular space] => ADP [cytosol] + Phosphate [cytosol] + H+ [cytosol] + Cys-Gly [cytosol]. oligopeptide-transporting ATPase (EC 3.6.3.23), encoded by (Muricomes_sp000509105.CDS.2407 and Muricomes_sp000509105.CDS.3283) or (Muricomes_sp000509105.CDS.3524 and Muricomes_sp000509105.CDS.2405) or Muricomes_sp000509105.CDS.3523 or Muricomes_sp000509105.CDS.3522 or Muricomes_sp000509105.CDS.3526.
- L-Arginine [extracellular space] + Ornithine [cytosol] <=> L-Arginine [cytosol] + Ornithine [extracellular space]. arginine/ornithine antiporter (periplasm), encoded by Muricomes_sp000509105.CDS.4881.
- H2O [cytosol] + ATP [cytosol] + L-Arabinose [extracellular space] => ADP [cytosol] + Phosphate [cytosol] + H+ [cytosol] + L-Arabinose [cytosol]. L-arabinose transport via ABC system, encoded by Muricomes_sp000509105.CDS.1134.
- H2O [cytosol] + ATP [cytosol] + Maltohexaose [extracellular space] => ADP [cytosol] + Phosphate [cytosol] + H+ [cytosol] + Maltohexaose [cytosol]. maltohexaose transport via ABC system (periplasm), encoded by Muricomes_sp000509105.CDS.1262 or Muricomes_sp000509105.CDS.4219 or Muricomes_sp000509105.CDS.1134 or (Muricomes_sp000509105.CDS.5 and Muricomes_sp000509105.CDS.906 and Muricomes_sp000509105.CDS.344).
- H2O [cytosol] + ATP [cytosol] + D-Glucose [extracellular space] => ADP [cytosol] + Phosphate [cytosol] + D-Glucose [cytosol] + H+ [cytosol]. D-Glucose-ABC transport (EC 7.5.2.-), encoded by Muricomes_sp000509105.CDS.1134.
- H2O [cytosol] + ATP [cytosol] + Calomide [extracellular space] => ADP [cytosol] + Phosphate [cytosol] + H+ [cytosol] + Calomide [cytosol]. Adenosylcobalamin transport via ABC system (periplasm) (EC 3.6.3.33), encoded by Muricomes_sp000509105.CDS.3531 or Muricomes_sp000509105.CDS.3530.
- H2O [cytosol] + ATP [cytosol] + Ala-Ala [extracellular space] => ADP [cytosol] + Phosphate [cytosol] + H+ [cytosol] + Ala-Ala [cytosol]. D-alanyl-D-alanine (DalaDala) transport via ABC system (periplasm) (EC 3.6.3.23), encoded by (Muricomes_sp000509105.CDS.3524 and Muricomes_sp000509105.CDS.2405) or Muricomes_sp000509105.CDS.3526.
- H+ [extracellular space] + L-Threonine [extracellular space] <=> H+ [cytosol] + L-Threonine [cytosol]. THRt2, no gene assigned.
- Glycine [extracellular space] + H+ [extracellular space] <=> H+ [cytosol] + Glycine [cytosol]. glycine transport in/out via proton symport (EC 2.A.3.1.-), no gene assigned.
- L-Serine [extracellular space] + H+ [extracellular space] <=> L-Serine [cytosol] + H+ [cytosol]. SERt2 (EC 2.A.42.-.-), no gene assigned.
- Mn2+ [extracellular space] + H+ [extracellular space] => H+ [cytosol] + Mn2+ [cytosol]. manganese transport in via proton symport (EC 2.A.55.-.-), no gene assigned.
- 1,2-Diacyl-sn-glycerol dioctadecanoyl [extracellular space] => 1,2-Diacyl-sn-glycerol dioctadecanoyl [cytosol]. 1,2 diacylglycerol transport via flipping (periplasm to cytoplasm, n-C18:0), no gene assigned.

Subsystem: Transport, Inner Membrane